One subsystem of blankName (saracardoso/Metabolic_Models), a genome-scale metabolic model of Homo sapiens: 50 reactions and 9 genes.

1. MAR03053
   12,15,18,21-tetracosatetraenoyl-CoA + 11 CoA + 11 H2O + 11 NAD+ + 7 O2 → 12 acetyl-CoA + 11 H+ + 7 H2O2 + 11 NADH  (peroxisome) Closed in the default model.

2. MAR03054
   (9Z,12Z,15Z,18Z,21Z)-tetracosapentaenoyl-CoA + 11 CoA + 11 H2O + 11 NAD+ + 6 O2 → 12 acetyl-CoA + 11 H+ + 6 H2O2 + 11 NADH  (peroxisome) Closed in the default model.

3. MAR03055
   (9Z,12Z,15Z,18Z)-tetracosatetraenoyl-CoA + 11 CoA + 11 H2O + 11 NAD+ + 11 O2 → 12 acetyl-CoA + 3 H+ + 11 H2O2 + 11 NADH  (peroxisome) Closed in the default model.

4. MAR03057, EC 1.3.3.6
   hexacosanoyl-CoA + O2 → (2E)-hexacosenoyl-CoA + H2O2  (peroxisome)
   Genes: ACOX3 or ACOX1
   Evidence: PMID 7876265, 17458872
   MetaNetX MNXR124346

5. MAR03058, EC 4.2.1.17
   (2E)-hexacosenoyl-CoA + H2O → 3-hydroxyhexacosanoyl-CoA  (peroxisome)
   Genes: HADHA and EHHADH and ECI1 and ECI2
   Evidence: PMID 16385454, 8902629, 9089413
   MetaNetX MNXR124345

6. MAR03059, EC 1.1.1.35, 1.1.1.211
   3-hydroxyhexacosanoyl-CoA + NAD+ → 3-oxohexacosanoyl-CoA + H+ + NADH  (peroxisome)
   Genes: ACAA1 and EHHADH and HSD17B4
   Evidence: PMID 16385454, 8902629, 9089413
   MetaNetX MNXR124344

7. MAR03060, EC 2.3.1.16
   3-oxohexacosanoyl-CoA + CoA → acetyl-CoA + tetracosanoyl-CoA  (peroxisome)
   Genes: ACAA1 and MYO5B
   Evidence: PMID 1679347
   MetaNetX MNXR124343

8. MAR03062, EC 1.3.3.6
   O2 + tetracosanoyl-CoA → (2E)-tetracosenoyl-CoA + H2O2  (peroxisome)
   Genes: ACOX3 or ACOX1
   Rhea 40320, 40319

9. MAR03063, EC 4.2.1.17
   (2E)-tetracosenoyl-CoA + H2O → 3-hydroxytetracosanoyl-CoA  (peroxisome)
   Genes: HADHA and EHHADH and ECI1 and ECI2

10. MAR03064, EC 1.1.1.35, 1.1.1.211
   3-hydroxytetracosanoyl-CoA + NAD+ → 3-oxotetracosanoyl-CoA + H+ + NADH  (peroxisome)
   Genes: ACAA1 and EHHADH and HSD17B4

11. MAR03065, EC 2.3.1.16
   3-oxotetracosanoyl-CoA + CoA → acetyl-CoA + docosanoyl-CoA  (peroxisome)
   Genes: ACAA1 and MYO5B

12. MAR03066, EC 1.3.3.6
   docosanoyl-CoA + O2 → (2E)-docosenoyl-CoA + H2O2  (peroxisome)
   Genes: ACOX3 or ACOX1

13. MAR03067, EC 4.2.1.17
   (2E)-docosenoyl-CoA + H2O → 3-hydroxydocosanoyl-CoA  (peroxisome)
   Genes: HADHA and EHHADH and ECI1 and ECI2

14. MAR03068, EC 1.1.1.35, 1.1.1.211
   3-hydroxydocosanoyl-CoA + NAD+ → 3-oxodocosanoyl-CoA + H+ + NADH  (peroxisome)
   Genes: ACAA1 and EHHADH and HSD17B4

15. MAR03069, EC 2.3.1.16
   3-oxodocosanoyl-CoA + CoA → acetyl-CoA + eicosanoyl-CoA  (peroxisome)
   Genes: ACAA1 and MYO5B

16. MAR03070, EC 1.3.3.6
   eicosanoyl-CoA + O2 → (2E)-eicosenoyl-CoA + H2O2  (peroxisome)
   Genes: ACOX3 or ACOX1

17. MAR03071, EC 4.2.1.17
   (2E)-eicosenoyl-CoA + H2O → 3-hydroxyeicosanoyl-CoA  (peroxisome)
   Genes: HADHA and EHHADH and ECI1 and ECI2

18. MAR03072, EC 1.1.1.35, 1.1.1.211
   3-hydroxyeicosanoyl-CoA + NAD+ → 3-oxoeicosanoyl-CoA + H+ + NADH  (peroxisome)
   Genes: ACAA1 and EHHADH and HSD17B4

19. MAR03073, EC 2.3.1.16
   3-oxoeicosanoyl-CoA + CoA → acetyl-CoA + stearoyl-CoA  (peroxisome)
   Genes: ACAA1 and MYO5B

20. MAR03074, EC 1.3.3.6
   O2 + stearoyl-CoA → (2E)-octadecenoyl-CoA + H2O2  (peroxisome)
   Genes: ACOX3 or ACOX1

21. MAR03075, EC 4.2.1.17
   (2E)-octadecenoyl-CoA + H2O → 3-hydroxyoctadecanoyl-CoA  (peroxisome)
   Genes: HADHA and EHHADH and ECI1 and ECI2
   Rhea 35349, 35347; KEGG R07760

22. MAR03076, EC 1.1.1.35, 1.1.1.211
   3-hydroxyoctadecanoyl-CoA + NAD+ → 3-oxooctadecanoyl-CoA + H+ + NADH  (peroxisome)
   Genes: ACAA1 and EHHADH and HSD17B4
   Rhea 35276, 35275

23. MAR03077, EC 2.3.1.16
   3-oxooctadecanoyl-CoA + CoA → acetyl-CoA + palmitoyl-CoA  (peroxisome)
   Genes: ACAA1 and MYO5B

24. MAR03078, EC 1.3.3.6
   O2 + palmitoyl-CoA → (2E)-hexadecenoyl-CoA + H2O2  (peroxisome)
   Genes: ACOX3 or ACOX1
   Evidence: PMID 17603022, 6240978, 7876265
   MetaNetX MNXR95367

25. MAR03079, EC 4.2.1.17
   (2E)-hexadecenoyl-CoA + H2O → (S)-3-hydroxyhexadecanoyl-CoA  (peroxisome)
   Genes: HADHA and EHHADH and ECI1 and ECI2
   Evidence: PMID 8012501, 8188243
   KEGG R04738; MetaNetX MNXR97892

26. MAR03080, EC 1.1.1.35, 1.1.1.211
   (S)-3-hydroxyhexadecanoyl-CoA + NAD+ → 3-oxopalmitoyl-CoA + H+ + NADH  (peroxisome)
   Genes: ACAA1 and EHHADH and HSD17B4
   Evidence: PMID 10231530, 10329704, 1550553, 1651711, 7150615, 8188243, 8687463, 9553139
   KEGG R04737; MetaNetX MNXR100548

27. MAR03081, EC 2.3.1.16
   3-oxopalmitoyl-CoA + CoA → acetyl-CoA + myristoyl-CoA  (peroxisome)
   Genes: ACAA1 and MYO5B
   Evidence: PMID 10706581, 1121274, 1679347, 3194209, 6378901, 8241273
   KEGG R03991; MetaNetX MNXR95203

28. MAR03082, EC 1.3.3.6
   myristoyl-CoA + O2 → (2E)-tetradecenoyl-CoA + H2O2  (peroxisome)
   Genes: ACOX3 or ACOX1
   Evidence: PMID 17603022, 6240978, 7876265

29. MAR03083, EC 4.2.1.17
   (2E)-tetradecenoyl-CoA + H2O → (S)-3-hydroxytetradecanoyl-CoA  (peroxisome)
   Genes: HADHA and EHHADH and ECI1 and ECI2
   Evidence: PMID 8012501, 8188243
   KEGG R04740; MetaNetX MNXR97891

30. MAR03084, EC 1.1.1.35, 1.1.1.211
   (S)-3-hydroxytetradecanoyl-CoA + NAD+ → 3-oxotetradecanoyl-CoA + H+ + NADH  (peroxisome)
   Genes: ACAA1 and EHHADH and HSD17B4
   Evidence: PMID 10231530, 10329704, 1550553, 1651711, 7150615, 8188243, 8687463, 9553139
   KEGG R04739; MetaNetX MNXR100547

31. MAR03085, EC 2.3.1.16
   3-oxotetradecanoyl-CoA + CoA → acetyl-CoA + lauroyl-CoA  (peroxisome)
   Genes: ACAA1 and MYO5B
   Evidence: PMID 1121274, 1679347, 3194209, 6378901, 8241273
   KEGG R03858; MetaNetX MNXR95201

32. MAR03086, EC 1.3.3.6
   lauroyl-CoA + O2 → (2E)-dodecenoyl-CoA + H2O2  (peroxisome)
   Genes: ACOX3 or ACOX1
   Evidence: PMID 17603022, 6240978, 7876265
   MetaNetX MNXR95365

33. MAR03087, EC 4.2.1.17
   (2E)-dodecenoyl-CoA + H2O → (S)-3-hydroxydodecanoyl-CoA  (peroxisome)
   Genes: HADHA and EHHADH and ECI1 and ECI2
   Evidence: PMID 8012501, 8188243
   KEGG R04170; MetaNetX MNXR97890

34. MAR03088, EC 1.1.1.35, 1.1.1.211
   (S)-3-hydroxydodecanoyl-CoA + NAD+ → 3-oxododecanoyl-CoA + H+ + NADH  (peroxisome)
   Genes: ACAA1 and EHHADH and HSD17B4
   Evidence: PMID 10231530, 10329704, 1550553, 1651711, 7150615, 8188243, 8687463, 9553139
   KEGG R04741; MetaNetX MNXR100546

35. MAR03089, EC 2.3.1.16
   3-oxododecanoyl-CoA + CoA → acetyl-CoA + decanoyl-CoA  (peroxisome)
   Genes: ACAA1 and MYO5B
   Evidence: PMID 1121274, 1679347, 3194209, 6378901, 8241273
   Rhea 31185, 31183; KEGG R04742; MetaNetX MNXR95199, MNXR95200

36. MAR03090, EC 1.3.3.6
   decanoyl-CoA + O2 → (2E)-decenoyl-CoA + H2O2  (peroxisome)
   Genes: ACOX3 or ACOX1
   Evidence: PMID 17603022, 6240978, 7876265
   Rhea 40180, 40179; MetaNetX MNXR95364

37. MAR03091, EC 4.2.1.17
   (2E)-decenoyl-CoA + H2O → (S)-hydroxydecanoyl-CoA  (peroxisome)
   Genes: HADHA and EHHADH and ECI1 and ECI2
   Evidence: PMID 8012501, 8188243
   KEGG R04744; MetaNetX MNXR97889

38. MAR03092, EC 1.1.1.35, 1.1.1.211
   (S)-hydroxydecanoyl-CoA + NAD+ → 3-oxodecanoyl-CoA + H+ + NADH  (peroxisome)
   Genes: ACAA1 and EHHADH and HSD17B4
   Evidence: PMID 10231530, 10329704, 1550553, 1651711, 7150615, 8188243, 8687463, 9553139
   KEGG R04743; MetaNetX MNXR100545

39. MAR03093, EC 2.3.1.16
   3-oxodecanoyl-CoA + CoA → acetyl-CoA + octanoyl-CoA  (peroxisome)
   Genes: ACAA1 and MYO5B
   Evidence: PMID 1121274, 1679347, 3194209, 6378901, 8241273
   Rhea 31089, 31087; KEGG R03778; MetaNetX MNXR95198

40. MAR03094, EC 1.3.3.6
   O2 + octanoyl-CoA → (2E)-octenoyl-CoA + H2O2  (peroxisome)
   Genes: ACOX3 or ACOX1
   Evidence: PMID 13295225, 3597357
   Rhea 40176, 40175

41. MAR03095, EC 4.2.1.17
   (2E)-octenoyl-CoA + H2O → (S)-hydroxyoctanoyl-CoA  (peroxisome)
   Genes: HADHA and EHHADH and ECI1 and ECI2
   Evidence: PMID 8012501, 8188243, 13295248
   KEGG R04746

42. MAR03096, EC 1.1.1.35, 1.1.1.211
   (S)-hydroxyoctanoyl-CoA + NAD+ → 3-oxooctanoyl-CoA + H+ + NADH  (peroxisome)
   Genes: ACAA1 and EHHADH and HSD17B4
   Evidence: PMID 10231530, 10329704, 1550553, 1651711, 7150615, 8188243, 8687463, 9553139, 8687463
   KEGG R04745

43. MAR03097, EC 2.3.1.16
   3-oxooctanoyl-CoA + CoA → acetyl-CoA + hexanoyl-CoA  (peroxisome)
   Genes: ACAA1 and MYO5B
   Evidence: PMID 1121274, 1679347, 3194209, 6378901, 8241273, 1550553
   Rhea 31205, 31203; KEGG R04747

44. MAR03098, EC 1.3.3.6
   hexanoyl-CoA + O2 → (2E)-hexenoyl-CoA + H2O2  (peroxisome)
   Genes: ACOX3 or ACOX1
   Evidence: PMID 13295225, 3597357
   Rhea 40312, 40311

45. MAR03099, EC 4.2.1.17
   (2E)-hexenoyl-CoA + H2O → (S)-hydroxyhexanoyl-CoA  (peroxisome)
   Genes: HADHA and EHHADH and ECI1 and ECI2
   Evidence: PMID 8012501, 8188243
   KEGG R04749

46. MAR03100, EC 1.1.1.35, 1.1.1.211
   (S)-hydroxyhexanoyl-CoA + NAD+ → 3-oxohexanoyl-CoA + H+ + NADH  (peroxisome)
   Genes: ACAA1 and EHHADH and HSD17B4
   Evidence: PMID 10231530, 10329704, 1550553, 1651711, 7150615, 8188243, 8687463, 9553139, 8687463
   KEGG R04748

47. MAR03101, EC 2.3.1.16
   3-oxohexanoyl-CoA + CoA → acetyl-CoA + butyryl-CoA  (peroxisome)
   Genes: ACAA1 and MYO5B
   Evidence: PMID 10806397, 1121274, 1679347, 1735445, 1979337, 2048733, 3194209, 6378901, 8241273, 1550553
   KEGG R01177

48. MAR03102, EC 1.3.3.6
   butyryl-CoA + O2 → crotonyl-CoA + H2O2  (peroxisome)
   Genes: ACOX3 or ACOX1
   Evidence: PMID 13295225, 3597357

49. MAR03103, EC 4.2.1.17
   crotonyl-CoA + H2O → (S)-3-hydroxybutyryl-CoA  (peroxisome)
   Genes: HADHA and EHHADH and ECI1 and ECI2
   Evidence: PMID 1735445, 8012501, 8188243, 13295248
   KEGG R03026

50. MAR03104, EC 1.1.1.35, 1.1.1.211
   (S)-3-hydroxybutyryl-CoA + NAD+ → acetoacetyl-CoA + H+ + NADH  (peroxisome)
   Genes: ACAA1 and EHHADH and HSD17B4
   Evidence: PMID 10231530, 10329704, 1651711, 1735445, 6773478, 7150615, 8188243, 8687463, 9553139, 8687463, 10231530
   KEGG R01975

Genes: ACOX3, ACOX1, HADHA, EHHADH, ECI1, ECI2, ACAA1, HSD17B4, MYO5B

Subsystem: Beta oxidation of even-chain fatty acids (peroxisomal)